AGORA 1.03 Neisseria subflava NJ9703: Thiamine metabolism
Organism: Neisseria subflava NJ9703
10 reactions and 7 genes.

1. 4-amino-5-hydroxymethyl-2-methylpyrimidine synthetase (AHMMPS)
   5-amino-1-(5-phospho-D-ribosyl)imidazole + H2O => 4-Amino-5-hydroxymethyl-2-methylpyrimidine + glycolaldehyde + 0.5 O2 + phosphate  (cytosol)
   Genes: g.2187.peg.1372

2. hydroxymethylpyrimidine kinase (ATP) (HMPK1), EC 2.7.1.49
   4-Amino-5-hydroxymethyl-2-methylpyrimidine + ATP => 4-Amino-2-methyl-5-phosphomethylpyrimidine + ADP + H+  (cytosol)
   Genes: 546268.4.peg.759

3. phosphomethylpyrimidine kinase (PMPK), EC 2.7.4.7
   4-Amino-2-methyl-5-phosphomethylpyrimidine + ATP => 2-Methyl-4-amino-5-hydroxymethylpyrimidine diphosphate + ADP  (cytosol)
   Genes: 546268.4.peg.759

4. thiamine-phosphate diphosphorylase (TMPPP), EC 2.5.1.3
   2-Methyl-4-amino-5-hydroxymethylpyrimidine diphosphate + 4-Methyl-5-(2-phosphoethyl)-thiazole + H+ => Diphosphate + Thiamin monophosphate  (cytosol)
   Genes: 546268.4.peg.184

5. thiamine-phosphate kinase (TMPK), EC 2.7.4.16
   ATP + Thiamin monophosphate => ADP + Thiamine diphosphate  (cytosol)
   Genes: g.2187.peg.344

6. 4-amino-2-methyl-5-phosphomethylpyrimidine synthetase (AMPMS2)
   5-amino-1-(5-phospho-D-ribosyl)imidazole + H2O + NAD+ => 4-Amino-2-methyl-5-phosphomethylpyrimidine + 2 Formate + 3 H+ + NADH  (cytosol)
   Genes: 546268.4.peg.321

7. Glycine oxidase (GLYO)
   Glycine + O2 => Hydrogen peroxide + Iminoglycine  (cytosol)
   Genes: g.2187.peg.54

8. GLYO1 (GLYO1i)
   Glycine + H2O + O2 => glyoxylate + Hydrogen peroxide + Ammonium  (cytosol)
   Genes: g.2187.peg.54

9. thiazole phosphate synthesis (THZPSN)
   ATP + L-cysteine + 1-deoxy-D-xylulose 5-phosphate + L-tyrosine => 4-Hydroxy-benzyl alcohol + 4-Methyl-5-(2-phosphoethyl)-thiazole + L-alanine + AMP + CO2 + H2O + H+ + Diphosphate  (cytosol)
   Genes: 546268.4.peg.181

10. Thiamin Pyrophosphokinase (Ec 2.7.6.2) (TMDPK)
   ATP + Thiamin => AMP + H+ + Thiamine diphosphate  (cytosol)
   Genes: unknown gene

Genes: g.2187.peg.1372, 546268.4.peg.321, g.2187.peg.54, 546268.4.peg.759, 546268.4.peg.181, g.2187.peg.344, 546268.4.peg.184